One subsystem of gapfilled_cpd15533_c0 (C-CoMP-STC/GEM-mit1002), a genome-scale metabolic model of an organism or community that the file does not name: 5 reactions and 3 genes.
The model file names no subsystems; reactions are grouped by the subsystem or pathway that their identifiers have in BiGG, VMH, KEGG or MetaCyc, so a group may be only a fragment of its pathway.

1. sn-Glycero-3-phosphocholine glycerophosphohydrolase, EC 3.1.4.2, 3.1.4.46
   H2O + Glycerophosphocholine -> H+ + Glycerol-3-phosphate + Choline  (cytosol)
   Genes: 478

2. sn-Glycerol-3-phosphate:NADP+ 2-oxidoreductase, EC 1.1.1.94
   NADP + Glycerol-3-phosphate <-> NADPH + H+ + Glycerone-phosphate  (cytosol)
   Genes: 471

3. sn-Glycerol-3-phosphate:NAD+ 2-oxidoreductase, EC 1.1.1.8, 1.1.1.94
   NAD + Glycerol-3-phosphate <-> NADH + H+ + Glycerone-phosphate  (cytosol)
   Genes: 471

4. sn-Glycerol-3-phosphate:(acceptor) 2-oxidoreductase, EC 1.1.5.3, 1.1.99.5
   FAD + H+ + Glycerol-3-phosphate <-> Glycerone-phosphate + FADH2  (cytosol)
   Genes: 193

5. sn-Glycero-3-phosphoethanolamine glycerophosphohydrolase, EC 3.1.4.2, 3.1.4.46
   H2O + Glycerophosphoethanolamine -> H+ + Glycerol-3-phosphate + Aminoethanol  (cytosol)
   Genes: 478

Subsystem: Glycerophospholipid metabolism